Path2Models BMID000000142747: Selenocompound metabolism
Organism: Leptospira interrogans serogroup Icterohaemorrhagiae serovar Lai (strain IPAV)
7 reactions and 5 genes.
The model assigns no subsystems; reactions are grouped by the KEGG pathway of their KEGG reaction, so a group may be only a fragment of its pathway. Arrows are two-way because the pipeline did not curate directions.

1. Hydrogen selenide:NADP+ oxidoreductase, EC 1.8.1.2, 1.8.1.9
   2 H(+) + 3 H2O + 3 NADP(+) + hydrogen selenide ⇌ 5 H(+) + selenous acid + 3 NADPH  (intracellular)
   Genes: LIF_A2044
   KEGG R03596

2. L-selenocysteine selenide-lyase (L-alanine-forming), EC 4.4.1.16
   H(+) + L-alanine zwitterion + an oxidized electron acceptor + hydrogen selenide ⇌ AH2 + L-selenocysteine zwitterion  (intracellular)
   Genes: LIF_A2865
   KEGG R03599

3. ATP:selenate adenylyltransferase, EC 2.7.7.4
   2 H(+) + selenic acid + ATP ⇌ 2 H(+) + diphosphate(3-) + adenosine 5'-phosphoselenate  (intracellular)
   Genes: LIF_A3367
   KEGG R04929

4. Selenomethionine:tRNAMet ligase (AMP-forming), EC 6.1.1.10
   diphosphate(3-) + AMP + Sem-tRNA(Met) ⇌ L-selenomethionine + ATP + tRNA(Met)  (intracellular)
   Genes: LIF_A3130
   KEGG R04773

5. 5-methyltetrahydropteroyltri-L-glutamate:L-selenohomocysteine Se-methyltransferase, EC 2.1.1.13, 2.1.1.14
   5 H(+) + L-selenomethionine + tetrahydropteroyltri-L-glutamate(4-) ⇌ 5 H(+) + selenohomocysteine + 5-methyltetrahydropteroyltri-L-glutamate(4-)  (intracellular)
   Genes: LIF_B087
   KEGG R09365

6. Se-methyl-L-selenocysteine methaneselenol-lyase (deaminating; pyruvate-forming), EC 4.4.1.16
   H2O + Se-methyl-L-selenocysteine zwitterion ⇌ NH4(+) + pyruvate + methylselenol  (intracellular)
   Genes: LIF_A2865
   KEGG R09366

7. methaneselenol:NADP+ oxidoreductase, EC 1.8.1.9
   2 H2O + 2 NADP(+) + methylselenol ⇌ 2 H(+) + Methylselenic acid + 2 NADPH  (intracellular)
   Genes: LIF_A2044
   KEGG R09372

Genes: LIF_A2044, LIF_A3130, LIF_A2865, LIF_A3367, LIF_B087